Transport in an organism or community that the file does not name (part 1 of 2)
Subsystem of SRR9220241.asm1 (Gibbons-Lab/2021_microbiome_course_data), a genome-scale metabolic model of an organism or community that the file does not name. It holds 162 reactions and 129 genes.
The model file names no subsystems; reactions are grouped by the subsystem or pathway that their identifiers have in BiGG, VMH, KEGG or MetaCyc, so a group may be only a fragment of its pathway.

1. 2 Phosphoglycolate transport inout via proton symport (2PGLYCt6)
   2-Phosphoglycolate [extracellular space] + H+ [extracellular space] <-> 2-Phosphoglycolate [cytosol] + H+ [cytosol]
   MetaNetX MNXR94822

2. 3 methylbutanoic acid transport H symport (3MBAt6)
   3 methylbutanoic acid [cytosol] + H+ [cytosol] <-> 3 methylbutanoic acid [extracellular space] + H+ [extracellular space]

3. MNXR68734 (4HBAt)
   4-Hydroxy-benzyl alcohol [extracellular space] <-> 4-Hydroxy-benzyl alcohol [cytosol]

4. Trans-4-Hydroxy-L-proline transport (transport mechanism unknown - evidence from biolog data) (4HPRO_LT_Et)
   Trans 4 Hydroxy L proline [extracellular space] <-> Trans 4 Hydroxy L proline [cytosol]

5. 5-Dehydro-D-gluconate transport (transport mechanism unknown - evidence from biolog data) (5DGLCN_Et)
   5-Dehydro-D-gluconate [extracellular space] <-> 5-Dehydro-D-gluconate [cytosol]

6. Acetoacetate transport (transport mechanism unknown - evidence from biolog data) (ACAC_Et)
   Acetoacetate [extracellular space] <-> Acetoacetate [cytosol]

7. N-Acetyl-D-glucosamine transport via PEP:Pyr PTS (ACGApts)
   N-Acetyl-D-glucosamine [extracellular space] + Phosphoenolpyruvate [cytosol] -> N-Acetyl-D-glucosamine 6-phosphate [cytosol] + Pyruvate [cytosol]
   Genes: k141_18_185 or k141_18_388 or (k141_18_185 and k141_18_388)
   MetaNetX MNXR95253

8. Galactose transport via PTS (GALpts)
   D-Galactose [extracellular space] + Phosphoenolpyruvate [cytosol] <-> D-Galactose 6-phosphate [cytosol] + Pyruvate [cytosol]
   Genes: k141_18_185

9. L-alanine transport via ABC system (ALAabc)
   L-Alanine [extracellular space] + ATP [cytosol] + H2O [cytosol] -> ADP [cytosol] + L-Alanine [cytosol] + H+ [cytosol] + Phosphate [cytosol]
   Genes: k141_0_126 or k141_0_127 or k141_0_349 or k141_4_3 or k141_4_4 or (k141_18_482 and k141_18_483 and k141_18_484 and k141_18_485)
   MetaNetX MNXR95703

10. Arbutin transport via PEPPyr PTS (ARBTpts)
   Arbutin [extracellular space] + Phosphoenolpyruvate [cytosol] -> Arbutin 6-phosphate [cytosol] + Pyruvate [cytosol]
   Genes: k141_18_185 or (k141_18_185 and k141_18_388)
   Rhea 34943, 34944; MetaNetX MNXR95932

11. L-arabinose transport via ABC system (ARBabc), EC 3.6.3.17
   L-Arabinose [extracellular space] + ATP [cytosol] + H2O [cytosol] -> ADP [cytosol] + L-Arabinose [cytosol] + H+ [cytosol] + Phosphate [cytosol]
   Genes: k141_16_103 and k141_4_8 and k141_7_21
   MetaNetX MNXR95935

12. L-arabinose transport via proton symport (ARBt2r)
   L-Arabinose [extracellular space] + H+ [extracellular space] -> L-Arabinose [cytosol] + H+ [cytosol]
   Genes: k141_4_9 or k141_9_227
   MetaNetX MNXR95936

13. L-ascorbate transport via PEP:Pyr PTS (ASCBpts)
   L-Ascorbate [extracellular space] + Phosphoenolpyruvate [cytosol] -> L-ascorbate-6-phosphate [cytosol] + Pyruvate [cytosol]
   Genes: k141_18_181 and k141_18_185

14. L-aspartate transport via ABC system (ASPabc), EC 3.6.3.21
   L-Aspartate [extracellular space] + ATP [cytosol] + H2O [cytosol] -> ADP [cytosol] + L-Aspartate [cytosol] + H+ [cytosol] + Phosphate [cytosol]
   Genes: k141_0_126 or k141_0_127 or k141_0_349 or k141_4_3 or k141_4_4 or (k141_0_126 and k141_0_127) or (k141_0_128 and k141_11_15)
   Rhea 29039, 29040; MetaNetX MNXR96103

15. Beta Alanine transport in via proton symport (BALAt2r)
   Beta-Alanine [extracellular space] + H+ [extracellular space] -> Beta-Alanine [cytosol] + H+ [cytosol]
   Genes: k141_16_89
   Rhea 29459, 29460; MetaNetX MNXR96212

16. Biotin ABC transporter (BTNt)
   ATP [cytosol] + Biotin [extracellular space] + H2O [cytosol] -> ADP [cytosol] + Biotin [cytosol] + H+ [cytosol] + Phosphate [cytosol]
   Genes: k141_0_550

17. Calcium efflux  via ABC system (CA2abc1), EC 3.6.3.8
   ATP [cytosol] + Calcium [cytosol] + H2O [cytosol] -> ADP [cytosol] + Calcium [extracellular space] + H+ [cytosol] + Phosphate [cytosol]
   Genes: k141_2_3
   Rhea 18105, 18106; MetaNetX MNXR96435

18. Cadmium transport out via ABC system (CD2abc1), EC 3.6.3.3, 3.6.3.46
   ATP [cytosol] + Cadmium [cytosol] + H2O [cytosol] -> ADP [cytosol] + Cadmium [extracellular space] + H+ [cytosol] + Phosphate [cytosol]
   Genes: k141_18_51 or k141_7_79
   Rhea 12132, 12133; MetaNetX MNXR96495

19. Cellobiose transport via ATP transporter (CELLBabc)
   ATP [cytosol] + Cellobiose [extracellular space] + H2O [cytosol] -> ADP [cytosol] + Cellobiose [cytosol] + H+ [cytosol] + Phosphate [cytosol]
   Genes: (k141_18_320 and k141_18_321) or (k141_18_319 and k141_18_320 and k141_18_323)
   MetaNetX MNXR96587

20. Choline transport via ABC system (CHLabc)
   ATP [cytosol] + Choline [extracellular space] + H2O [cytosol] -> ADP [cytosol] + Choline [cytosol] + H+ [cytosol] + Phosphate [cytosol]
   Genes: k141_0_394 or k141_9_75
   Rhea 38715, 38716; MetaNetX MNXR96691

21. COAt
   CoA [extracellular space] <-> CoA [cytosol]
   MetaNetX MNXR96815

22. L-cysteine transport via ABC system (CYSabc), EC 3.6.3.21
   ATP [cytosol] + L-Cysteine [extracellular space] + H2O [cytosol] -> ADP [cytosol] + L-Cysteine [cytosol] + H+ [cytosol] + Phosphate [cytosol]
   Genes: k141_0_126 or k141_0_127 or k141_0_349 or k141_4_3 or k141_4_4 or (k141_0_126 and k141_4_4)
   Rhea 29783, 29784; MetaNetX MNXR97025

23. D-alanine transport via proton symport (DALAt2r)
   D-Alanine [extracellular space] + H+ [extracellular space] -> D-Alanine [cytosol] + H+ [cytosol]
   Genes: k141_18_80 or k141_18_88
   Rhea 28903, 28904; MetaNetX MNXR97135

24. Dextrin transport in via proton symport (DEXTRINt2)
   Dextrin [extracellular space] + H+ [extracellular space] -> Dextrin [cytosol] + H+ [cytosol]
   MetaNetX MNXR97260

25. Dipeptide transport via ABC system  ala asp (DIPEPabc1)
   Ala L asp L [extracellular space] + ATP [cytosol] + H2O [cytosol] -> ADP [cytosol] + Ala L asp L [cytosol] + H+ [cytosol] + Phosphate [cytosol]
   Genes: k141_18_320 and k141_9_119 and k141_9_92
   Rhea 37263, 37264; MetaNetX MNXR97467

26. Dipeptide transport via ABC system  gly glu (DIPEPabc10)
   ATP [cytosol] + Gly glu L [extracellular space] + H2O [cytosol] -> ADP [cytosol] + Gly glu L [cytosol] + H+ [cytosol] + Phosphate [cytosol]
   Genes: k141_18_320 and k141_9_119 and k141_9_92
   MetaNetX MNXR97468

27. Dipeptide transport via ABC system  met ala (DIPEPabc12)
   ATP [cytosol] + H2O [cytosol] + Met L ala L C8H16N2O3S [extracellular space] -> ADP [cytosol] + H+ [cytosol] + Met L ala L C8H16N2O3S [cytosol] + Phosphate [cytosol]
   Genes: k141_18_320 and k141_9_119 and k141_9_92
   MetaNetX MNXR97470

28. Dipeptide transport via ABC system  gly asp (DIPEPabc13)
   ATP [cytosol] + Gly asp L [extracellular space] + H2O [cytosol] -> ADP [cytosol] + Gly asp L [cytosol] + H+ [cytosol] + Phosphate [cytosol]
   Genes: k141_18_320 and k141_9_119 and k141_9_92
   MetaNetX MNXR142734

29. Dipeptide transport via ABC system  gly pro L (DIPEPabc14)
   ATP [cytosol] + Gly pro L C7H12N2O3 [extracellular space] + H2O [cytosol] -> ADP [cytosol] + Gly pro L C7H12N2O3 [cytosol] + H+ [cytosol] + Phosphate [cytosol]
   Genes: k141_18_320 and k141_9_119 and k141_9_92
   MetaNetX MNXR97472

30. Dipeptide transport via ABC system  cgly (DIPEPabc15)
   ATP [cytosol] + Cys Gly [extracellular space] + H2O [cytosol] -> ADP [cytosol] + Cys Gly [cytosol] + H+ [cytosol] + Phosphate [cytosol]
   Genes: k141_18_320 and k141_9_119 and k141_9_92
   MetaNetX MNXR96656

31. Dipeptide transport via ABC system  ala glu (DIPEPabc3)
   Ala L glu L [extracellular space] + ATP [cytosol] + H2O [cytosol] -> ADP [cytosol] + Ala L glu L [cytosol] + H+ [cytosol] + Phosphate [cytosol]
   Genes: k141_18_320 and k141_9_119 and k141_9_92
   MetaNetX MNXR97474

32. Dipeptide transport via ABC system  gly asn (DIPEPabc8)
   ATP [cytosol] + Gly asn L [extracellular space] + H2O [cytosol] -> ADP [cytosol] + Gly asn L [cytosol] + H+ [cytosol] + Phosphate [cytosol]
   Genes: k141_18_320 and k141_9_119 and k141_9_92
   MetaNetX MNXR97479

33. 5-Deoxy-D-ribose transport by diffusion (DRIBtex_1)
   5'-deoxyribose [cytosol] -> 5'-deoxyribose [extracellular space]

34. D-serine transport via proton symport (DSERt2)
   H+ [extracellular space] + D-Serine [extracellular space] -> H+ [cytosol] + D-Serine [cytosol]
   Genes: k141_18_80 or k141_18_88
   MetaNetX MNXR97798

35. 1-deoxy-d-xyluose transport (DXYLUDtex)
   1-deoxy-D-xylulose [extracellular space] <-> 1-deoxy-D-xylulose [periplasm]
   Rhea 28446, 28447; MetaNetX MNXR97833

36. Iron (II) transport via ABC system (FE2abc)
   ATP [cytosol] + Fe2+ [extracellular space] + H2O [cytosol] -> ADP [cytosol] + Fe2+ [cytosol] + H+ [cytosol] + Phosphate [cytosol]
   Genes: k141_0_170 or k141_0_231 or k141_0_496
   MetaNetX MNXR99504

37. Iron (III) transport via ABC system (FE3abc), EC 3.6.3.30
   ATP [cytosol] + Iron (Fe3+) [extracellular space] + H2O [cytosol] -> ADP [cytosol] + Iron (Fe3+) [cytosol] + H+ [cytosol] + Phosphate [cytosol]
   Genes: k141_0_325 or k141_16_19 or k141_18_208 or k141_18_233 or k141_9_75
   Rhea 12332, 12333; MetaNetX MNXR99525

38. Ferric iron uptake, plasma membrane (FE3t)
   Iron (Fe3+) [extracellular space] <-> Iron (Fe3+) [cytosol]
   Genes: k141_18_98
   Rhea 34971, 34972; MetaNetX MNXR99522

39. Iron  III  dicitrate transport via ABC system (FEDCabc)
   ATP [cytosol] + 2 Citrate [extracellular space] + Iron (Fe3+) [extracellular space] + H2O [cytosol] -> ADP [cytosol] + 2 Citrate [cytosol] + Iron (Fe3+) [cytosol] + H+ [cytosol] + Phosphate [cytosol]
   Genes: k141_0_231
   MetaNetX MNXR99538

40. D-fructose transport via PEP:Pyr PTS (FRUpts)
   D-Fructose [extracellular space] + Phosphoenolpyruvate [cytosol] -> D-Fructose 1-phosphate [cytosol] + Pyruvate [cytosol]
   Genes: k141_18_181 or k141_18_185 or (k141_18_179 and k141_18_185)
   MetaNetX MNXR99661

41. Galactitol transport via PEP:Pyr PTS (GALTpts)
   Galactitol [extracellular space] + Phosphoenolpyruvate [cytosol] -> Galactitol 1-phosphate [cytosol] + Pyruvate [cytosol]
   Genes: k141_18_185
   MetaNetX MNXR100018

42. D-galactose transport via ABC system (GALabc), EC 3.6.3.17
   ATP [cytosol] + D-Galactose [extracellular space] + H2O [cytosol] -> ADP [cytosol] + D-Galactose [cytosol] + H+ [cytosol] + Phosphate [cytosol]
   Genes: k141_0_138 or (k141_8_20 and k141_8_21)
   MetaNetX MNXR100023

43. D galactose transport in via proton symport (GALt2)
   D-Galactose [extracellular space] + H+ [extracellular space] -> D-Galactose [cytosol] + H+ [cytosol]
   Genes: k141_13_35
   Rhea 29019, 29020; MetaNetX MNXR100026

44. D-glucosamine transport via PEP:Pyr PTS (GAMpts)
   D-Glucosamine [extracellular space] + Phosphoenolpyruvate [cytosol] -> D-Glucosamine 6-phosphate [cytosol] + Pyruvate [cytosol]
   Genes: k141_18_185 or k141_18_388
   MetaNetX MNXR100034

45. D gluconate transport via proton symport (GLCNt2ir)
   D Gluconate [extracellular space] + H+ [extracellular space] -> D Gluconate [cytosol] + H+ [cytosol]
   Genes: k141_18_217
   Rhea 28831, 28832; MetaNetX MNXR100209

46. D-gluconate transport via proton symport, reversible (GLCNt2r)
   D-Gluconate [extracellular space] + H+ [extracellular space] -> D-Gluconate [cytosol] + H+ [cytosol]
   Genes: k141_18_217
   Rhea 28831, 28832; MetaNetX MNXR100209

47. D-glucose transport via ABC system (GLCabc), EC 3.6.3.17
   ATP [cytosol] + D-Glucose [extracellular space] + H2O [cytosol] -> ADP [cytosol] + D-Glucose [cytosol] + H+ [cytosol] + Phosphate [cytosol]
   Genes: (k141_4_8 and k141_7_21) or (k141_8_20 and k141_8_21) or (k141_10_35 and k141_11_23 and k141_18_128) or (k141_0_4 and k141_11_23 and k141_13_20 and k141_4_8)
   MetaNetX MNXR100236

48. D-glucose transport via PEP:Pyr PTS (GLCpts)
   D-Glucose [extracellular space] + Phosphoenolpyruvate [cytosol] -> D-Glucose 6-phosphate [cytosol] + Pyruvate [cytosol]
   Genes: k141_18_185 or k141_18_388 or (k141_18_185 and k141_18_388)
   MetaNetX MNXR100237

49. L-glutamine transport via ABC system (GLNabc), EC 3.6.3.21
   ATP [cytosol] + L-Glutamine [extracellular space] + H2O [cytosol] -> ADP [cytosol] + L-Glutamine [cytosol] + H+ [cytosol] + Phosphate [cytosol]
   Genes: k141_0_126 or k141_0_127 or k141_0_349 or k141_0_46 or k141_4_3 or k141_4_4 or (k141_0_126 and k141_0_127) or (k141_0_129 and k141_0_46) or (k141_0_32 and k141_18_507 and k141_4_6) or (k141_0_127 and k141_0_31 and k141_0_32 and k141_0_34) or (k141_0_128 and k141_0_129 and k141_0_32 and k141_11_15)
   Rhea 29895, 29896; MetaNetX MNXR100258

50. Glucan transport via ATP transporter (GLUCAN2abc)
   ATP [cytosol] + Beta-1,3/1,4-glucan (Barley, n=6, Glc beta1->3,4 Glc) [extracellular space] + H2O [cytosol] -> ADP [cytosol] + Beta-1,3/1,4-glucan (Barley, n=6, Glc beta1->3,4 Glc) [cytosol] + H+ [cytosol] + Phosphate [cytosol]
   Genes: k141_0_260 and k141_18_319 and k141_18_320
   MetaNetX MNXR100279

51. Glucan transport via ATP transporter (GLUCANabc)
   ATP [cytosol] + Beta-1,3/1,4-glucan (Barley, n=4, Glc beta1->3,4 Glc) [extracellular space] + H2O [cytosol] -> ADP [cytosol] + Beta-1,3/1,4-glucan (Barley, n=4, Glc beta1->3,4 Glc) [cytosol] + H+ [cytosol] + Phosphate [cytosol]
   Genes: k141_0_260 and k141_18_319 and k141_18_320
   MetaNetX MNXR100280

52. L-glutamate transport via ABC system (GLUabc), EC 3.6.3.21
   ATP [cytosol] + L-Glutamate [extracellular space] + H2O [cytosol] -> ADP [cytosol] + L-Glutamate [cytosol] + H+ [cytosol] + Phosphate [cytosol]
   Genes: k141_0_126 or k141_0_127 or k141_0_349 or k141_4_3 or k141_4_4 or (k141_0_126 and k141_0_127) or (k141_0_128 and k141_11_15)
   Rhea 29035, 29036; MetaNetX MNXR100299

53. Glycine betaine transport via ABC system (GLYBabc)
   ATP [cytosol] + Glycine betaine [extracellular space] + H2O [cytosol] -> ADP [cytosol] + Glycine betaine [cytosol] + H+ [cytosol] + Phosphate [cytosol]
   Genes: k141_0_394 or k141_0_544 or k141_9_75 or (k141_0_544 and k141_9_24) or (k141_9_23 and k141_9_24)
   Rhea 32783, 32784; MetaNetX MNXR100314

54. Sn-Glycerol 3-phosphate transport via ABC system (GLYC3Pabc), EC 3.6.3.20
   ATP [cytosol] + Glycerol 3-phosphate [extracellular space] + H2O [cytosol] -> ADP [cytosol] + Glycerol 3-phosphate [cytosol] + H+ [cytosol] + Phosphate [cytosol]
   Genes: (k141_11_23 and k141_18_129 and k141_18_470) or (k141_18_126 and k141_18_129 and k141_8_28)
   Rhea 21668, 21669; MetaNetX MNXR100320

55. Glycine transport via ABC system (GLYabcpp)
   ATP [cytosol] + Glycine [periplasm] + H2O [cytosol] -> ADP [cytosol] + Glycine [cytosol] + H+ [cytosol] + Phosphate [cytosol]
   Genes: (k141_0_128 and k141_0_32 and k141_18_506) or (k141_18_482 and k141_18_483 and k141_18_484 and k141_18_485)
   MetaNetX MNXR100367

56. Glutathione transport (GTHRDt2_1)
   ATP [cytosol] + Reduced glutathione [extracellular space] + H2O [cytosol] -> ADP [cytosol] + Reduced glutathione [cytosol] + H+ [cytosol] + Phosphate [cytosol]
   Genes: k141_9_119 or (k141_0_126 and k141_0_127) or (k141_0_126 and k141_4_4) or (k141_9_119 and k141_9_90) or (k141_9_119 and k141_9_89 and k141_9_90)

57. H2s transport (diffusion) (H2St1)
   Hydrogen sulfide [cytosol] <-> Hydrogen sulfide [extracellular space]
   Genes: none (spontaneous)
   MetaNetX MNXR100494

58. L-histidine transport via ABC system (HISabc), EC 3.6.3.21
   ATP [cytosol] + H2O [cytosol] + L-Histidine [extracellular space] -> ADP [cytosol] + H+ [cytosol] + L-Histidine [cytosol] + Phosphate [cytosol]
   Genes: k141_0_126 or k141_0_127 or k141_0_131 or k141_0_349 or k141_18_507 or k141_4_3 or k141_4_4
   Rhea 29891, 29892; MetaNetX MNXR100644

59. L histidine reversible transport via proton symport (HISt2r)
   H+ [extracellular space] + L-Histidine [extracellular space] -> H+ [cytosol] + L-Histidine [cytosol]
   Genes: k141_16_89
   Rhea 37047, 37048; MetaNetX MNXR100645

60. Hydroxymethl pyrimidine phosphate ABC transport (HMPPtr)
   4-Amino-5-hydroxymethyl-2-methylpyrimidine [extracellular space] + ATP [cytosol] + H2O [cytosol] -> 4-Amino-5-hydroxymethyl-2-methylpyrimidine [cytosol] + ADP [cytosol] + H+ [cytosol] + Phosphate [cytosol]
   Genes: k141_0_537 and k141_0_538

61. Hydroquinone transport inout via proton symport (HQNt6)
   H+ [extracellular space] + Hydroquinone [extracellular space] <-> H+ [cytosol] + Hydroquinone [cytosol]
   MetaNetX MNXR100703

62. L-isoleucine transport via ABC system (ILEabc)
   ATP [cytosol] + H2O [cytosol] + L-Isoleucine [extracellular space] -> ADP [cytosol] + H+ [cytosol] + L-Isoleucine [cytosol] + Phosphate [cytosol]
   Genes: k141_0_126 or k141_0_127 or k141_0_349 or k141_4_3 or k141_4_4 or (k141_18_482 and k141_18_483 and k141_18_484 and k141_18_485)
   Rhea 29819, 29820; MetaNetX MNXR100821

63. L isoleucine reversible transport via proton symport (ILEt2r)
   H+ [extracellular space] + L-Isoleucine [extracellular space] -> H+ [cytosol] + L-Isoleucine [cytosol]
   Genes: k141_0_195 or (k141_0_195 and k141_0_196)
   MetaNetX MNXR100822

64. Myo-Inositol transport (transport mechanism unknown - evidence from biolog data) (INOST_Et)
   Myo-Inositol [extracellular space] <-> Myo-Inositol [cytosol]

65. Inositol transport in via ABC transport (INSTabc)
   ATP [cytosol] + H2O [cytosol] + Myo-Inositol [extracellular space] -> ADP [cytosol] + H+ [cytosol] + Myo-Inositol [cytosol] + Phosphate [cytosol]
   Genes: k141_11_23 and k141_13_19 and k141_8_21
   MetaNetX MNXR100846

66. Inositol transport in via proton symport (INSTt2)
   H+ [extracellular space] + Myo-Inositol [extracellular space] -> H+ [cytosol] + Myo-Inositol [cytosol]
   Genes: k141_9_100
   MetaNetX MNXR100841

67. Lactose transport via ABC system (import) (LCTSabc)
   ATP [cytosol] + H2O [cytosol] + Lactose [extracellular space] -> ADP [cytosol] + H+ [cytosol] + Lactose [cytosol] + Phosphate [cytosol]
   Genes: (k141_18_319 and k141_18_323) or (k141_4_8 and k141_7_21) or (k141_7_21 and k141_7_22)
   MetaNetX MNXR101024

68. Cysteate transport via ABC system (LCYSTabc)
   L-Cysteate [extracellular space] + ATP [cytosol] + H2O [cytosol] -> L-Cysteate [cytosol] + ADP [cytosol] + H+ [cytosol] + Phosphate [cytosol]
   Genes: k141_18_443
   MetaNetX MNXR101033

69. L-leucine transport via ABC system (LEUabc)
   ATP [cytosol] + H2O [cytosol] + L-Leucine [extracellular space] -> ADP [cytosol] + H+ [cytosol] + L-Leucine [cytosol] + Phosphate [cytosol]
   Genes: k141_0_126 or k141_0_127 or k141_0_349 or k141_4_3 or k141_4_4 or (k141_18_482 and k141_18_483 and k141_18_484 and k141_18_485)
   Rhea 29807, 29808; MetaNetX MNXR101054

70. L-leucine transport in via sodium symport (LEUt4rpp)
   L-Leucine [periplasm] + Sodium [periplasm] <-> L-Leucine [cytosol] + Sodium [cytosol]
   Rhea 29263, 29264; MetaNetX MNXR101056

71. L leucine reversible transport via proton symport (LEUt2r)
   H+ [extracellular space] + L-Leucine [extracellular space] -> H+ [cytosol] + L-Leucine [cytosol]
   Genes: k141_0_195 or k141_0_22 or (k141_0_195 and k141_0_196)
   MetaNetX MNXR101055

72. Lipoate transport via proton symport (LIPOPBt)
   H+ [extracellular space] + Lipoate [extracellular space] -> H+ [cytosol] + Lipoate [cytosol]
   Genes: k141_7_50

73. Laminoribiose transport via ABC-transporter (LMN2abc)
   ATP [cytosol] + H2O [cytosol] + Laminaribiose [extracellular space] -> ADP [cytosol] + H+ [cytosol] + Laminaribiose [cytosol] + Phosphate [cytosol]
   Genes: (k141_8_20 and k141_8_21) or (k141_18_319 and k141_18_320 and k141_18_323)
   MetaNetX MNXR101099

74. MALTHPabc
   ATP [cytosol] + H2O [cytosol] + Maltoheptaose [extracellular space] -> ADP [cytosol] + H+ [cytosol] + Maltoheptaose [cytosol] + Phosphate [cytosol]
   Genes: k141_10_35 and k141_11_23 and k141_18_128
   MetaNetX MNXR101352

75. Maltohexaose transport via ABC system (MALTHXabc)
   ATP [cytosol] + H2O [cytosol] + Maltohexaose [extracellular space] -> ADP [cytosol] + H+ [cytosol] + Maltohexaose [cytosol] + Phosphate [cytosol]
   Genes: k141_11_23 and k141_8_20 and k141_8_21
   MetaNetX MNXR101353

76. Maltotriose transport via ABC system (MALTTRabc), EC 3.6.3
   ATP [cytosol] + H2O [cytosol] + Maltotriose [extracellular space] -> ADP [cytosol] + H+ [cytosol] + Maltotriose [cytosol] + Phosphate [cytosol]
   Genes: k141_8_20 or (k141_8_20 and k141_8_21) or (k141_11_23 and k141_8_20 and k141_8_21)
   MetaNetX MNXR101358

77. Maltose transport via ABC system (MALTabc), EC 3.6.3.19
   ATP [cytosol] + H2O [cytosol] + Maltose [extracellular space] -> ADP [cytosol] + H+ [cytosol] + Maltose [cytosol] + Phosphate [cytosol]
   Genes: k141_11_23 or k141_8_20 or (k141_12_7 and k141_18_71) or (k141_4_8 and k141_7_21) or (k141_8_20 and k141_8_21) or (k141_10_35 and k141_11_23 and k141_18_128) or (k141_0_4 and k141_11_23 and k141_13_20 and k141_4_8)
   Rhea 22132, 22133; MetaNetX MNXR101362

78. Maltose transport via PEP:Pyr PTS (MALTpts)
   Maltose [extracellular space] + Phosphoenolpyruvate [cytosol] -> Maltose 6'-phosphate [cytosol] + Pyruvate [cytosol]
   Genes: k141_18_185 or k141_18_388 or (k141_18_185 and k141_18_388)
   MetaNetX MNXR101363

79. D-Malate transport (transport mechanism unknown - evidence from biolog data) (MAL_D_Et)
   D-Malate [extracellular space] <-> D-Malate [cytosol]

80. Mannobiose transport via ABC transporter (MANBabc)
   ATP [cytosol] + H2O [cytosol] + Mannobiose (beta-1,4) [extracellular space] -> ADP [cytosol] + H+ [cytosol] + Mannobiose (beta-1,4) [cytosol] + Phosphate [cytosol]
   Genes: (k141_18_320 and k141_18_321) or (k141_18_320 and k141_18_321 and k141_9_92)
   MetaNetX MNXR101393

81. Mannotriose transport via ABC transporter (MANTRabc)
   ATP [cytosol] + H2O [cytosol] + Mannotriose (beta-1,4) [extracellular space] -> ADP [cytosol] + H+ [cytosol] + Mannotriose (beta-1,4) [cytosol] + Phosphate [cytosol]
   Genes: k141_18_320 and k141_18_321
   MetaNetX MNXR101398